CoA synthesis in Staphylococcus capitis CR0101
Subsystem of AGORA2 Staphylococcus capitis CR0101, a genome-scale metabolic model of Staphylococcus capitis CR0101, version 2.01. It holds 11 reactions and 12 genes.

1. acyl-carrier protein synthase, EC 2.7.8.7
   apoprotein + CoA => acyl carrier protein + H+ + adenosine 3,5-bismonophosphate(4-)  (cytosol)
   Genes: g.209242.CDS.2088 or g.209242.CDS.1345

2. 2 dehydropantoate formaldehyde lyase 3 methyl 2 oxobutanoate forming
   2-Dehydropantoate <=> 3-methyl-2-oxobutanoate + formaldehyde  (cytosol)
   Genes: g.209242.CDS.624

3. 3-methyl-2-oxobutanoate hydroxymethyltransferase, EC 2.1.2.11
   3-methyl-2-oxobutanoate + H2O + 5,10-Methylenetetrahydrofolate => 2-Dehydropantoate + 5,6,7,8-Tetrahydrofolate  (cytosol)
   Genes: g.209242.CDS.1947 or g.209242.CDS.624

4. 2 dehydropantoate 2 reductase, EC 1.1.1.169
   2-Dehydropantoate + H+ + NADPH <=> NADP+ + (R)-Pantoate  (cytosol)
   Genes: g.209242.CDS.495 or (g.209242.CDS.1689 or g.209242.CDS.2236) or (g.209242.CDS.1689 or g.209242.CDS.2236)

5. pantothenate synthase, EC 6.3.2.1
   beta-alanine + ATP + (R)-Pantoate => AMP + H+ + (R)-Pantothenate + Diphosphate  (cytosol)
   Genes: g.209242.CDS.1858

6. Pantothenate Kinase, EC 2.7.1.33
   ATP + (R)-Pantothenate => D-4-Phosphopantothenate + ADP + H+  (cytosol)
   Genes: g.209242.CDS.2346

7. Phosphopantothenate-Cysteine Ligase, EC 6.3.2.-, 6.3.2.5
   D-4-Phosphopantothenate + ATP + L-cysteine => N-((R)-4-Phosphopantothenoyl)-L-cysteine + AMP + H+ + Diphosphate  (cytosol)
   Genes: g.209242.CDS.975

8. Phosphopantothenoylcysteine Decarboxylase, EC 4.1.1.36
   N-((R)-4-Phosphopantothenoyl)-L-cysteine + H+ => CO2 + Pantetheine 4-phosphate  (cytosol)
   Genes: g.209242.CDS.975 and g.209242.CDS.975

9. Phosphopantetheine Adenylyltransferase (Ec 2.7.7.3)
   ATP + H+ + Pantetheine 4-phosphate => Dephospho-CoA + Diphosphate  (cytosol)
   Genes: g.209242.CDS.283

10. Dephospho Coenzyme A Kinase, EC 2.7.1.24
   ATP + Dephospho-CoA => ADP + CoA + H+  (cytosol)
   Genes: g.209242.CDS.379

11. (R)-4-Phosphopantothenate:L-Cysteine Ligase Ec:6.3.2.5
   D-4-Phosphopantothenate + CTP + L-cysteine => N-((R)-4-Phosphopantothenoyl)-L-cysteine + CMP + H+ + Diphosphate  (cytosol)
   Genes: g.209242.CDS.975